Generated by homology with MetaCyc database (JunGeng/Microbiota-D3): methylaspartate cycle
Organism: Bifidobacterium longum NCC2705
7 reactions and 8 genes.

1. citrate synthase, EC 2.3.3.16, 2.3.3.1
   acetyl-CoA + oxaloacetate + H2O => citrate + CoA + H+  (system)
   Genes: NP_696881.1
   Rhea 16846; KEGG R00351

2. citrate hydro-lyase;citrate dehydratase;citrate hydro-lyase (cis-aconitate-forming);aconitase;aconitate hydratase;Cytoplasmic aconitate hydratase
   citrate <=> cis-aconitate + H2O  (system)
   Genes: NP_696560.1
   Rhea 10231; KEGG R01325

3. D-threo-isocitrate hydro-lyase (cis-aconitate-forming);aconitate hydratase;aconitase
   cis-aconitate + H2O <=> D-threo-isocitrate  (system)
   Genes: NP_696560.1
   Rhea 22147; KEGG R01900

4. isocitrate dehydrogenase;NADP-dependent isocitrate dehydrogenase;NADP+-dependent isocitrate dehydrogenase, EC 1.1.1.42
   NADP+ + D-threo-isocitrate <=> 2-oxoglutarate + CO2 + NADPH  (system)
   Genes: NP_696658.1
   Rhea 19632; KEGG R00267

5. succinate dehydrogenase (quinone), EC 1.3.5.1
   ETR-Quinones + succinate => ETR-Quinols + fumarate  (system)
   Genes: NP_696114.1 or NP_696115.1
   Rhea 40524

6. propionyl-CoA carboxylase;propionyl CoA carboxylase, EC 6.4.1.3
   ATP + hydrogencarbonate + propanoyl-CoA <=> ADP + (S)-methylmalonyl-CoA + H+ + phosphate  (system)
   Genes: NP_696692.1
   Rhea 23723; KEGG R01859

7. succinyl-CoA synthetase (ADP-forming);succinate-CoA ligase;Succinyl-CoA ligase;succinyl-CoA ligase, EC 6.2.1.5
   ATP + CoA + succinate <=> ADP + phosphate + succinyl-CoA  (system)
   Genes: NP_695913.1 or NP_695914.1
   Rhea 17664; KEGG R00405